Organism: Enterobacter asburiae
Category: Metabolite Pathway / Metabolic
Propagated by homology from SMP0653536

## Summary
The metabolism of 1-Acyl-sn-glycero-3-phosphoethanolamine compounds represents a tightly coordinated sequence of biosynthetic and degradative processes that connect lipid metabolism with central carbon pathways such as glycolysis. The pathway typically begins with the formation of glycerol 3-phosphate, generated through the NADPH-dependent reduction of dihydroxyacetone phosphate (DHAP) by glycerol-3-phosphate dehydrogenase, linking the lipid pathway to glycolytic intermediates. This glycerol 3-phosphate then serves as a foundational scaffold for phospholipid biosynthesis. In the first acylation step, glycerol-3-phosphate acyltransferase transfers an acyl group from a corresponding acyl-CoA (such as lauroyl-, myristoyl-, or palmitoyl-CoA) to the sn-1 position, producing a lysophosphatidic acid (LysoPA) species. A second acyl chain, typically unsaturated, is added at the sn-2 position by 1-acylglycerol-3-phosphate O-acyltransferase, forming a fully acylated phosphatidic acid (PA). This PA is then activated by CDP-diglyceride synthetase using cytidine triphosphate (CTP) to yield CDP-diacylglycerol (CDP-DG), a key intermediate in the biosynthesis of phospholipids. Through the action of phosphatidylserine synthase, L-serine is incorporated to form phosphatidylserine (PS), which is subsequently decarboxylated by phosphatidylserine decarboxylase to produce phosphatidylethanolamine (PE). This PE can then undergo N-acylation of its ethanolamine headgroup, catalyzed by phospholipase A1, which transfers an additional acyl group (often saturated) from an acyl-CoA to form 1-Acyl-sn-glycero-3-phosphoethanolamine (N-acyl-PE). At this point, the N-acyl-PE molecule may function as a membrane-associated signaling or structural lipid. However, it can also be routed back into central metabolism. Glycerophosphoryl diester phosphodiesterase hydrolyzes the compound to yield 1-acyl-sn-glycerol 3-phosphate, ethanolamine, and a proton. The liberated ethanolamine is further catabolized by ethanolamine ammonia-lyase, which converts it into acetaldehyde and ammonia. Acetaldehyde is then oxidized by acetaldehyde dehydrogenase in the presence of NAD⁺ and Coenzyme A to form acetyl-CoA, a core metabolic intermediate that feeds directly into the TCA cycle or glycolysis via the acetyl-CoA.

Pathway: 2-Acyl-sn-glycero-3-phosphoglycerol (N-C16:0) metabolism (SMP0697811)